Organism: Homo sapiens

## Associated metabolites
PC(17:0/20:3(5Z,8Z,14Z)-O(11S,12R)); PC(17:0/20:3(6,8,11)-OH(5)); PC(17:0/20:3(8Z,11Z,14Z)-2OH(5,6)); PC(17:0/20:3(8Z,11Z,14Z)-O(5,6)); PC(17:0/20:4(5E,8Z,12Z,14Z)-OH(11R)); PC(17:0/20:4(5Z,7E,11Z,14Z)-OH(9)); PC(17:0/20:4(5Z,8Z,10E,14Z)-OH(12S)); PC(17:0/20:4(5Z,8Z,11Z,13E)+=O(15)); PC(17:0/20:4(5Z,8Z,11Z,13E)-OH(15S)); PC(17:0/20:4(5Z,8Z,11Z,14Z)-OH(16R)); PC(17:0/20:4(5Z,8Z,11Z,14Z)-OH(17)); PC(17:0/20:4(5Z,8Z,11Z,14Z)-OH(18R)); PC(17:0/20:4(5Z,8Z,11Z,14Z)-OH(19S)); PC(17:0/20:4(5Z,8Z,11Z,14Z)-OH(20)); PC(17:0/20:4(6E,8Z,11Z,13E)-2OH(5S,15S)); PC(17:0/20:4(6E,8Z,11Z,14Z)+=O(5)); PC(17:0/20:4(6E,8Z,11Z,14Z)-OH(5S)); PC(17:0/20:4(6Z,8E,10E,14Z)-2OH(5S,12R)); PC(17:0/20:4(7E,9E,11Z,13E)-3OH(5S,6R,15S)); PC(17:0/20:4(8Z,11Z,14Z,17Z)-2OH(5S,6R)); PC(17:0/20:5(5Z,8Z,10E,14Z,17Z)-OH(12)); PC(17:0/20:5(5Z,8Z,11Z,14Z,16E)-OH(18)); PC(17:0/20:5(5Z,8Z,11Z,14Z,16E)-OH(18R)); PC(17:0/20:5(6E,8Z,11Z,14Z,17Z)-OH(5)); PC(17:0/20:5(7Z,9Z,11E,13E,17Z)-3OH(5,6,15)); PC(17:0/22:5(4Z,7Z,10Z,13Z,19Z)-O(16,17)); PC(17:0/22:6(4Z,7Z,10Z,12E,16Z,19Z)-OH(14)); PC(17:0/22:6(4Z,7Z,10Z,13E,15E,19Z)-OH(17)); PC(17:0/22:6(4Z,7Z,10Z,13Z,16Z,19Z)); PC(17:0/22:6(4Z,7Z,11E,13Z,15E,19Z)-2OH(10S,17)); PC(17:0/22:6(4Z,8Z,10Z,13Z,16Z,19Z)-OH(7)); PC(17:0/22:6(5Z,7Z,10Z,13Z,16Z,19Z)-OH(4)); PC(17:0/22:6(5Z,8E,10Z,13Z,15E,19Z)-2OH(7S, 17S)); PC(17:0/5-iso PGF2VI); PC(17:0/6 keto-PGF1alpha); PC(17:0/LTE4); PC(17:0/PGD1); PC(17:0/PGD2); PC(17:0/PGE1); PC(17:0/PGE2); PC(17:0/PGF1alpha); PC(17:0/PGF2alpha); PC(17:0/PGJ2); PC(17:0/TXB2); PC(17:2(9Z,12Z)/0:0); PC(17:2(9Z,12Z)/22:4(7Z,10Z,13Z,16Z)); PC(18:0/18:1(12Z)-2OH(9,10)); PC(18:0/18:1(12Z)-O(9S,10R)); PC(18:0/18:1(9Z)-O(12,13)); PC(18:0/18:2(10E,12Z)+=O(9)); PC(18:0/18:2(9Z,11E)+=O(13)); PC(18:0/18:3(10,12,15)-OH(9)); PC(18:0/18:3(9,11,15)-OH(13)); PC(18:0/20:3(5Z,11Z,14Z)-O(8,9)); PC(18:0/20:3(5Z,8Z,11Z)-O(14R,15S)); PC(18:0/20:3(5Z,8Z,14Z)-O(11S,12R)); PC(18:0/20:3(6,8,11)-OH(5)); PC(18:0/20:3(8Z,11Z,14Z)-2OH(5,6)); PC(18:0/20:3(8Z,11Z,14Z)-O(5,6)); PC(18:0/20:4(5E,8Z,12Z,14Z)-OH(11R)); PC(18:0/20:4(5Z,7E,11Z,14Z)-OH(9)); PC(18:0/20:4(5Z,8Z,10E,14Z)-OH(12S)); PC(18:0/20:4(5Z,8Z,11Z,13E)+=O(15)); PC(18:0/20:4(5Z,8Z,11Z,13E)-OH(15S)); PC(18:0/20:4(5Z,8Z,11Z,14Z)-OH(16R)); PC(18:0/20:4(5Z,8Z,11Z,14Z)-OH(17)); PC(18:0/20:4(5Z,8Z,11Z,14Z)-OH(18R)); PC(18:0/20:4(5Z,8Z,11Z,14Z)-OH(19S)); PC(18:0/20:4(5Z,8Z,11Z,14Z)-OH(20)); PC(18:0/20:4(6E,8Z,11Z,13E)-2OH(5S,15S)); PC(18:0/20:4(6E,8Z,11Z,14Z)+=O(5)); PC(18:0/20:4(6E,8Z,11Z,14Z)-OH(5S)); PC(18:0/20:4(6Z,8E,10E,14Z)-2OH(5S,12R)); PC(18:0/20:4(7E,9E,11Z,13E)-3OH(5S,6R,15S)); PC(18:0/20:4(8Z,11Z,14Z,17Z)-2OH(5S,6R)); PC(18:0/20:5(5Z,8Z,10E,14Z,17Z)-OH(12)); PC(18:0/20:5(5Z,8Z,11Z,14Z,16E)-OH(18)); PC(18:0/20:5(5Z,8Z,11Z,14Z,16E)-OH(18R)); PC(18:0/20:5(6E,8Z,11Z,14Z,17Z)-OH(5)); PC(18:0/20:5(7Z,9Z,11E,13E,17Z)-3OH(5,6,15)); PC(18:0/22:5(4Z,7Z,10Z,13Z,19Z)-O(16,17)); PC(18:0/22:6(4Z,7Z,10Z,12E,16Z,19Z)-OH(14)); PC(18:0/22:6(4Z,7Z,10Z,13E,15E,19Z)-OH(17)); PC(18:0/22:6(4Z,7Z,11E,13Z,15E,19Z)-2OH(10S,17)); PC(18:0/22:6(4Z,8Z,10Z,13Z,16Z,19Z)-OH(7)); PC(18:0/22:6(5Z,7Z,10Z,13Z,16Z,19Z)-OH(4)); PC(18:0/22:6(5Z,8E,10Z,13Z,15E,19Z)-2OH(7S, 17S)); PC(18:0/5-iso PGF2VI); PC(18:0/6 keto-PGF1alpha); PC(18:0/LTE4); PC(18:0/PGD1); PC(18:0/PGD2); PC(18:0/PGE1); PC(18:0/PGE2); PC(18:0/PGF1alpha); PC(18:0/PGF2alpha); PC(18:0/PGJ2); PC(18:0/TXB2); PC(18:1(11Z)/18:1(12Z)-2OH(9,10)); PC(18:1(11Z)/18:1(12Z)-O(9S,10R)); PC(18:1(11Z)/18:1(9Z)-O(12,13)); PC(18:1(11Z)/18:2(10E,12Z)+=O(9)); PC(18:1(11Z)/18:2(9Z,11E)+=O(13)); PC(18:1(11Z)/18:3(10,12,15)-OH(9)); PC(18:1(11Z)/18:3(9,11,15)-OH(13)); PC(18:1(11Z)/20:3(5Z,11Z,14Z)-O(8,9)); PC(18:1(11Z)/20:3(5Z,8Z,11Z)-O(14R,15S)); PC(18:1(11Z)/20:3(5Z,8Z,14Z)-O(11S,12R)); PC(18:1(11Z)/20:3(6,8,11)-OH(5)); PC(18:1(11Z)/20:3(8Z,11Z,14Z)-2OH(5,6)); PC(18:1(11Z)/20:3(8Z,11Z,14Z)-O(5,6)); PC(18:1(11Z)/20:4(5E,8Z,12Z,14Z)-OH(11R)); PC(18:1(11Z)/20:4(5Z,7E,11Z,14Z)-OH(9)); PC(18:1(11Z)/20:4(5Z,8Z,10E,14Z)-OH(12S)); PC(18:1(11Z)/20:4(5Z,8Z,11Z,13E)+=O(15)); PC(18:1(11Z)/20:4(5Z,8Z,11Z,13E)-OH(15S)); PC(18:1(11Z)/20:4(5Z,8Z,11Z,14Z)-OH(16R)); PC(18:1(11Z)/20:4(5Z,8Z,11Z,14Z)-OH(17)); PC(18:1(11Z)/20:4(5Z,8Z,11Z,14Z)-OH(18R)); PC(18:1(11Z)/20:4(5Z,8Z,11Z,14Z)-OH(19S)); PC(18:1(11Z)/20:4(5Z,8Z,11Z,14Z)-OH(20)); PC(18:1(11Z)/20:4(6E,8Z,11Z,13E)-2OH(5S,15S)); PC(18:1(11Z)/20:4(6E,8Z,11Z,14Z)+=O(5)); PC(18:1(11Z)/20:4(6E,8Z,11Z,14Z)-OH(5S)); PC(18:1(11Z)/20:4(6Z,8E,10E,14Z)-2OH(5S,12R)); PC(18:1(11Z)/20:4(7E,9E,11Z,13E)-3OH(5S,6R,15S)); PC(18:1(11Z)/20:4(8Z,11Z,14Z,17Z)-2OH(5S,6R)); PC(18:1(11Z)/20:5(5Z,8Z,10E,14Z,17Z)-OH(12)); PC(18:1(11Z)/20:5(5Z,8Z,11Z,14Z,16E)-OH(18)); PC(18:1(11Z)/20:5(5Z,8Z,11Z,14Z,16E)-OH(18R)); PC(18:1(11Z)/20:5(6E,8Z,11Z,14Z,17Z)-OH(5)); PC(18:1(11Z)/20:5(7Z,9Z,11E,13E,17Z)-3OH(5,6,15)); PC(18:1(11Z)/22:5(4Z,7Z,10Z,13Z,19Z)-O(16,17)); PC(18:1(11Z)/22:6(4Z,7Z,10Z,12E,16Z,19Z)-OH(14)); PC(18:1(11Z)/22:6(4Z,7Z,10Z,13E,15E,19Z)-OH(17)); PC(18:1(11Z)/22:6(4Z,7Z,11E,13Z,15E,19Z)-2OH(10S,17)); PC(18:1(11Z)/22:6(4Z,8Z,10Z,13Z,16Z,19Z)-OH(7)); PC(18:1(11Z)/22:6(5Z,7Z,10Z,13Z,16Z,19Z)-OH(4)); PC(18:1(11Z)/22:6(5Z,8E,10Z,13Z,15E,19Z)-2OH(7S, 17S)); PC(18:1(11Z)/5-iso PGF2VI); PC(18:1(11Z)/6 keto-PGF1alpha); PC(18:1(11Z)/LTE4); PC(18:1(11Z)/PGD1); PC(18:1(11Z)/PGD2); PC(18:1(11Z)/PGE1); PC(18:1(11Z)/PGE2); PC(18:1(11Z)/PGF1alpha); PC(18:1(11Z)/PGF2alpha); PC(18:1(11Z)/PGJ2); PC(18:1(11Z)/TXB2); PC(18:1(12Z)-2OH(9,10)/14:0); PC(18:1(12Z)-2OH(9,10)/14:1(9Z)); PC(18:1(12Z)-2OH(9,10)/15:0); PC(18:1(12Z)-2OH(9,10)/16:0); PC(18:1(12Z)-2OH(9,10)/16:1(9Z)); PC(18:1(12Z)-2OH(9,10)/17:0); PC(18:1(12Z)-2OH(9,10)/18:0); PC(18:1(12Z)-2OH(9,10)/18:1(11Z)); PC(18:1(12Z)-2OH(9,10)/18:1(9Z)); PC(18:1(12Z)-2OH(9,10)/18:2(9Z,12Z)); PC(18:1(12Z)-2OH(9,10)/18:3(6Z,9Z,12Z)); PC(18:1(12Z)-2OH(9,10)/18:3(9Z,12Z,15Z)); PC(18:1(12Z)-2OH(9,10)/18:4(6Z,9Z,12Z,15Z)); PC(18:1(12Z)-2OH(9,10)/20:0); PC(18:1(12Z)-2OH(9,10)/20:1(11Z)); PC(18:1(12Z)-2OH(9,10)/20:2(11Z,14Z)); PC(18:1(12Z)-2OH(9,10)/20:3(5Z,8Z,11Z)); PC(18:1(12Z)-2OH(9,10)/20:3(8Z,11Z,14Z)); PC(18:1(12Z)-2OH(9,10)/20:4(5Z,8Z,11Z,14Z)); PC(18:1(12Z)-2OH(9,10)/20:4(8Z,11Z,14Z,17Z)); PC(18:1(12Z)-2OH(9,10)/20:5(5Z,8Z,11Z,14Z,17Z)); PC(18:1(12Z)-2OH(9,10)/22:0); PC(18:1(12Z)-2OH(9,10)/22:1(13Z)); PC(18:1(12Z)-2OH(9,10)/22:2(13Z,16Z)); PC(18:1(12Z)-2OH(9,10)/22:3(10Z,13Z,16Z)); PC(18:1(12Z)-2OH(9,10)/22:4(7Z,10Z,13Z,16Z)); PC(18:1(12Z)-2OH(9,10)/22:5(4Z,7Z,10Z,13Z,16Z)); PC(18:1(12Z)-2OH(9,10)/22:5(7Z,10Z,13Z,16Z,19Z)); PC(18:1(12Z)-2OH(9,10)/22:6(4Z,7Z,10Z,13Z,16Z,19Z)); PC(18:1(12Z)-2OH(9,10)/24:0); PC(18:1(12Z)-2OH(9,10)/24:1(15Z)); PC(18:1(12Z)-2OH(9,10)/2:0); PC(18:1(12Z)-2OH(9,10)/DiMe(11,3)); PC(18:1(12Z)-2OH(9,10)/DiMe(11,5)); PC(18:1(12Z)-2OH(9,10)/DiMe(13,5)); PC(18:1(12Z)-2OH(9,10)/DiMe(9,3)); PC(18:1(12Z)-2OH(9,10)/DiMe(9,5)); PC(18:1(12Z)-2OH(9,10)/P-16:0); PC(18:1(12Z)-2OH(9,10)/P-18:0); PC(18:1(12Z)-2OH(9,10)/P-18:1(11Z)); PC(18:1(12Z)-2OH(9,10)/P-18:1(9Z)); PC(18:1(12Z)-O(9S,10R)/14:0); PC(18:1(12Z)-O(9S,10R)/14:1(9Z)); PC(18:1(12Z)-O(9S,10R)/15:0); PC(18:1(12Z)-O(9S,10R)/16:0); PC(18:1(12Z)-O(9S,10R)/16:1(9Z)); PC(18:1(12Z)-O(9S,10R)/17:0); PC(18:1(12Z)-O(9S,10R)/18:0); PC(18:1(12Z)-O(9S,10R)/18:1(11Z)); PC(18:1(12Z)-O(9S,10R)/18:1(9Z)); PC(18:1(12Z)-O(9S,10R)/18:2(9Z,12Z)); PC(18:1(12Z)-O(9S,10R)/18:3(6Z,9Z,12Z)); PC(18:1(12Z)-O(9S,10R)/18:3(9Z,12Z,15Z)); PC(18:1(12Z)-O(9S,10R)/18:4(6Z,9Z,12Z,15Z)); PC(18:1(12Z)-O(9S,10R)/20:0); PC(18:1(12Z)-O(9S,10R)/20:1(11Z)); PC(18:1(12Z)-O(9S,10R)/20:2(11Z,14Z)); PC(18:1(12Z)-O(9S,10R)/20:3(5Z,8Z,11Z)); PC(18:1(12Z)-O(9S,10R)/20:3(8Z,11Z,14Z)); PC(18:1(12Z)-O(9S,10R)/20:4(5Z,8Z,11Z,14Z)); PC(18:1(12Z)-O(9S,10R)/20:4(8Z,11Z,14Z,17Z)); PC(18:1(12Z)-O(9S,10R)/20:5(5Z,8Z,11Z,14Z,17Z)); PC(18:1(12Z)-O(9S,10R)/22:0); PC(18:1(12Z)-O(9S,10R)/22:1(13Z)); PC(18:1(12Z)-O(9S,10R)/22:2(13Z,16Z)); PC(18:1(12Z)-O(9S,10R)/22:3(10Z,13Z,16Z)); PC(18:1(12Z)-O(9S,10R)/22:4(7Z,10Z,13Z,16Z)); PC(18:1(12Z)-O(9S,10R)/22:5(4Z,7Z,10Z,13Z,16Z)); PC(18:1(12Z)-O(9S,10R)/22:5(7Z,10Z,13Z,16Z,19Z)); PC(18:1(12Z)-O(9S,10R)/22:6(4Z,7Z,10Z,13Z,16Z,19Z)); PC(18:1(12Z)-O(9S,10R)/24:0); PC(18:1(12Z)-O(9S,10R)/24:1(15Z)); PC(18:1(12Z)-O(9S,10R)/2:0); PC(18:1(12Z)-O(9S,10R)/DiMe(11,3)); PC(18:1(12Z)-O(9S,10R)/DiMe(11,5)); PC(18:1(12Z)-O(9S,10R)/DiMe(13,5)); PC(18:1(12Z)-O(9S,10R)/DiMe(9,3)); PC(18:1(12Z)-O(9S,10R)/DiMe(9,5)); PC(18:1(12Z)-O(9S,10R)/P-16:0); PC(18:1(12Z)-O(9S,10R)/P-18:0); PC(18:1(12Z)-O(9S,10R)/P-18:1(11Z)); PC(18:1(12Z)-O(9S,10R)/P-18:1(9Z)); PC(18:1(6Z)/0:0); PC(18:1(9Z)-O(12,13)/14:0); PC(18:1(9Z)-O(12,13)/14:1(9Z)); PC(18:1(9Z)-O(12,13)/15:0); PC(18:1(9Z)-O(12,13)/16:0); PC(18:1(9Z)-O(12,13)/16:1(9Z)); PC(18:1(9Z)-O(12,13)/17:0); PC(18:1(9Z)-O(12,13)/18:0); PC(18:1(9Z)-O(12,13)/18:1(11Z)); PC(18:1(9Z)-O(12,13)/18:1(9Z)); PC(18:1(9Z)-O(12,13)/18:2(9Z,12Z)); PC(18:1(9Z)-O(12,13)/18:3(6Z,9Z,12Z)); PC(18:1(9Z)-O(12,13)/18:3(9Z,12Z,15Z)); PC(18:1(9Z)-O(12,13)/18:4(6Z,9Z,12Z,15Z)); PC(18:1(9Z)-O(12,13)/20:0); PC(18:1(9Z)-O(12,13)/20:1(11Z)); PC(18:1(9Z)-O(12,13)/20:2(11Z,14Z)); PC(18:1(9Z)-O(12,13)/20:3(5Z,8Z,11Z)); PC(18:1(9Z)-O(12,13)/20:3(8Z,11Z,14Z)); PC(18:1(9Z)-O(12,13)/20:4(5Z,8Z,11Z,14Z)); PC(18:1(9Z)-O(12,13)/20:4(8Z,11Z,14Z,17Z)); PC(18:1(9Z)-O(12,13)/20:5(5Z,8Z,11Z,14Z,17Z)); PC(18:1(9Z)-O(12,13)/22:0); PC(18:1(9Z)-O(12,13)/22:1(13Z)); PC(18:1(9Z)-O(12,13)/22:2(13Z,16Z)); PC(18:1(9Z)-O(12,13)/22:3(10Z,13Z,16Z)); PC(18:1(9Z)-O(12,13)/22:4(7Z,10Z,13Z,16Z)); PC(18:1(9Z)-O(12,13)/22:5(4Z,7Z,10Z,13Z,16Z)); PC(18:1(9Z)-O(12,13)/22:5(7Z,10Z,13Z,16Z,19Z)); PC(18:1(9Z)-O(12,13)/22:6(4Z,7Z,10Z,13Z,16Z,19Z)); PC(18:1(9Z)-O(12,13)/24:0); PC(18:1(9Z)-O(12,13)/24:1(15Z)); PC(18:1(9Z)-O(12,13)/2:0); PC(18:1(9Z)-O(12,13)/DiMe(11,3)); PC(18:1(9Z)-O(12,13)/DiMe(11,5)); PC(18:1(9Z)-O(12,13)/DiMe(13,5)); PC(18:1(9Z)-O(12,13)/DiMe(9,3)); PC(18:1(9Z)-O(12,13)/DiMe(9,5)); PC(18:1(9Z)-O(12,13)/P-16:0); PC(18:1(9Z)-O(12,13)/P-18:0); PC(18:1(9Z)-O(12,13)/P-18:1(11Z)); PC(18:1(9Z)-O(12,13)/P-18:1(9Z)); PC(18:1(9Z)/17:0); PC(18:1(9Z)/18:1(12Z)-2OH(9,10)); PC(18:1(9Z)/18:1(12Z)-O(9S,10R)); PC(18:1(9Z)/18:1(9Z)-O(12,13)); PC(18:1(9Z)/18:2(10E,12Z)+=O(9)); PC(18:1(9Z)/18:2(6Z,9Z)); PC(18:1(9Z)/18:2(9Z,11E)+=O(13)); PC(18:1(9Z)/18:3(10,12,15)-OH(9)); PC(18:1(9Z)/18:3(9,11,15)-OH(13)); PC(18:1(9Z)/20:3(5Z,11Z,14Z)-O(8,9)); PC(18:1(9Z)/20:3(5Z,8Z,11Z)-O(14R,15S)); PC(18:1(9Z)/20:3(5Z,8Z,14Z)-O(11S,12R)); PC(18:1(9Z)/20:3(6,8,11)-OH(5)); PC(18:1(9Z)/20:3(8Z,11Z,14Z)-2OH(5,6)); PC(18:1(9Z)/20:3(8Z,11Z,14Z)-O(5,6)); PC(18:1(9Z)/20:4(5E,8Z,12Z,14Z)-OH(11R)); PC(18:1(9Z)/20:4(5Z,7E,11Z,14Z)-OH(9)); PC(18:1(9Z)/20:4(5Z,8Z,10E,14Z)-OH(12S)); PC(18:1(9Z)/20:4(5Z,8Z,11Z,13E)+=O(15)); PC(18:1(9Z)/20:4(5Z,8Z,11Z,13E)-OH(15S)); PC(18:1(9Z)/20:4(5Z,8Z,11Z,14Z)-OH(16R)); PC(18:1(9Z)/20:4(5Z,8Z,11Z,14Z)-OH(17)); PC(18:1(9Z)/20:4(5Z,8Z,11Z,14Z)-OH(18R)); PC(18:1(9Z)/20:4(5Z,8Z,11Z,14Z)-OH(19S)); PC(18:1(9Z)/20:4(5Z,8Z,11Z,14Z)-OH(20)); PC(18:1(9Z)/20:4(6E,8Z,11Z,13E)-2OH(5S,15S)); PC(18:1(9Z)/20:4(6E,8Z,11Z,14Z)+=O(5)); PC(18:1(9Z)/20:4(6E,8Z,11Z,14Z)-OH(5S)); PC(18:1(9Z)/20:4(6Z,8E,10E,14Z)-2OH(5S,12R)); PC(18:1(9Z)/20:4(7E,9E,11Z,13E)-3OH(5S,6R,15S)); PC(18:1(9Z)/20:4(8Z,11Z,14Z,17Z)-2OH(5S,6R)); PC(18:1(9Z)/20:5(5Z,8Z,10E,14Z,17Z)-OH(12)); PC(18:1(9Z)/20:5(5Z,8Z,11Z,14Z,16E)-OH(18)); PC(18:1(9Z)/20:5(5Z,8Z,11Z,14Z,16E)-OH(18R)); PC(18:1(9Z)/20:5(6E,8Z,11Z,14Z,17Z)-OH(5)); PC(18:1(9Z)/20:5(7Z,9Z,11E,13E,17Z)-3OH(5,6,15)); PC(18:1(9Z)/22:5(4Z,7Z,10Z,13Z,19Z)-O(16,17)); PC(18:1(9Z)/22:6(4Z,7Z,10Z,12E,16Z,19Z)-OH(14)); PC(18:1(9Z)/22:6(4Z,7Z,10Z,13E,15E,19Z)-OH(17)); PC(18:1(9Z)/22:6(4Z,7Z,11E,13Z,15E,19Z)-2OH(10S,17)); PC(18:1(9Z)/22:6(4Z,8Z,10Z,13Z,16Z,19Z)-OH(7)); PC(18:1(9Z)/22:6(5Z,7Z,10Z,13Z,16Z,19Z)-OH(4)); PC(18:1(9Z)/22:6(5Z,8E,10Z,13Z,15E,19Z)-2OH(7S, 17S)); PC(18:1(9Z)/5-iso PGF2VI); PC(18:1(9Z)/6 keto-PGF1alpha); PC(18:1(9Z)/LTE4); PC(18:1(9Z)/PGD1); PC(18:1(9Z)/PGD2); PC(18:1(9Z)/PGE1); PC(18:1(9Z)/PGE2); PC(18:1(9Z)/PGF1alpha); PC(18:1(9Z)/PGF2alpha); PC(18:1(9Z)/PGJ2); PC(18:1(9Z)/TXB2); PC(18:2(10E,12Z)+=O(9)/14:0); PC(18:2(10E,12Z)+=O(9)/14:1(9Z)); PC(18:2(10E,12Z)+=O(9)/15:0); PC(18:2(10E,12Z)+=O(9)/16:0); PC(18:2(10E,12Z)+=O(9)/16:1(9Z)); PC(18:2(10E,12Z)+=O(9)/17:0); PC(18:2(10E,12Z)+=O(9)/18:0); PC(18:2(10E,12Z)+=O(9)/18:1(11Z)); PC(18:2(10E,12Z)+=O(9)/18:1(9Z)); PC(18:2(10E,12Z)+=O(9)/18:2(9Z,12Z)); PC(18:2(10E,12Z)+=O(9)/18:3(6Z,9Z,12Z)); PC(18:2(10E,12Z)+=O(9)/18:3(9Z,12Z,15Z)); PC(18:2(10E,12Z)+=O(9)/18:4(6Z,9Z,12Z,15Z)); PC(18:2(10E,12Z)+=O(9)/20:0); PC(18:2(10E,12Z)+=O(9)/20:1(11Z)); PC(18:2(10E,12Z)+=O(9)/20:2(11Z,14Z)); PC(18:2(10E,12Z)+=O(9)/20:3(5Z,8Z,11Z)); PC(18:2(10E,12Z)+=O(9)/20:3(8Z,11Z,14Z)); PC(18:2(10E,12Z)+=O(9)/20:4(5Z,8Z,11Z,14Z)); PC(18:2(10E,12Z)+=O(9)/20:4(8Z,11Z,14Z,17Z)); PC(18:2(10E,12Z)+=O(9)/20:5(5Z,8Z,11Z,14Z,17Z)); PC(18:2(10E,12Z)+=O(9)/22:0); PC(18:2(10E,12Z)+=O(9)/22:1(13Z)); PC(18:2(10E,12Z)+=O(9)/22:2(13Z,16Z)); PC(18:2(10E,12Z)+=O(9)/22:3(10Z,13Z,16Z)); PC(18:2(10E,12Z)+=O(9)/22:4(7Z,10Z,13Z,16Z)); PC(18:2(10E,12Z)+=O(9)/22:5(4Z,7Z,10Z,13Z,16Z)); PC(18:2(10E,12Z)+=O(9)/22:5(7Z,10Z,13Z,16Z,19Z)); PC(18:2(10E,12Z)+=O(9)/22:6(4Z,7Z,10Z,13Z,16Z,19Z)); PC(18:2(10E,12Z)+=O(9)/24:0); PC(18:2(10E,12Z)+=O(9)/24:1(15Z)); PC(18:2(10E,12Z)+=O(9)/2:0); PC(18:2(10E,12Z)+=O(9)/DiMe(11,3)); PC(18:2(10E,12Z)+=O(9)/DiMe(11,5)); PC(18:2(10E,12Z)+=O(9)/DiMe(13,5)); PC(18:2(10E,12Z)+=O(9)/DiMe(9,3)); PC(18:2(10E,12Z)+=O(9)/DiMe(9,5)); PC(18:2(10E,12Z)+=O(9)/P-16:0); PC(18:2(10E,12Z)+=O(9)/P-18:0); PC(18:2(10E,12Z)+=O(9)/P-18:1(11Z)); PC(18:2(10E,12Z)+=O(9)/P-18:1(9Z)); PC(18:2(9Z,11E)+=O(13)/14:0); PC(18:2(9Z,11E)+=O(13)/14:1(9Z)); PC(18:2(9Z,11E)+=O(13)/15:0); PC(18:2(9Z,11E)+=O(13)/16:0); PC(18:2(9Z,11E)+=O(13)/16:1(9Z)); PC(18:2(9Z,11E)+=O(13)/17:0); PC(18:2(9Z,11E)+=O(13)/18:0); PC(18:2(9Z,11E)+=O(13)/18:1(11Z)); PC(18:2(9Z,11E)+=O(13)/18:1(9Z)); PC(18:2(9Z,11E)+=O(13)/18:2(9Z,12Z)); PC(18:2(9Z,11E)+=O(13)/18:3(6Z,9Z,12Z)); PC(18:2(9Z,11E)+=O(13)/18:3(9Z,12Z,15Z)); PC(18:2(9Z,11E)+=O(13)/18:4(6Z,9Z,12Z,15Z)); PC(18:2(9Z,11E)+=O(13)/20:0); PC(18:2(9Z,11E)+=O(13)/20:1(11Z)); PC(18:2(9Z,11E)+=O(13)/20:2(11Z,14Z)); PC(18:2(9Z,11E)+=O(13)/20:3(5Z,8Z,11Z)); PC(18:2(9Z,11E)+=O(13)/20:3(8Z,11Z,14Z)); PC(18:2(9Z,11E)+=O(13)/20:4(5Z,8Z,11Z,14Z)); PC(18:2(9Z,11E)+=O(13)/20:4(8Z,11Z,14Z,17Z)); PC(18:2(9Z,11E)+=O(13)/20:5(5Z,8Z,11Z,14Z,17Z)); PC(18:2(9Z,11E)+=O(13)/22:0); PC(18:2(9Z,11E)+=O(13)/22:1(13Z)); PC(18:2(9Z,11E)+=O(13)/22:2(13Z,16Z)); PC(18:2(9Z,11E)+=O(13)/22:3(10Z,13Z,16Z)); PC(18:2(9Z,11E)+=O(13)/22:4(7Z,10Z,13Z,16Z)); PC(18:2(9Z,11E)+=O(13)/22:5(4Z,7Z,10Z,13Z,16Z)); PC(18:2(9Z,11E)+=O(13)/22:5(7Z,10Z,13Z,16Z,19Z)); PC(18:2(9Z,11E)+=O(13)/22:6(4Z,7Z,10Z,13Z,16Z,19Z)); PC(18:2(9Z,11E)+=O(13)/24:0); PC(18:2(9Z,11E)+=O(13)/24:1(15Z)); PC(18:2(9Z,11E)+=O(13)/2:0); PC(18:2(9Z,11E)+=O(13)/DiMe(11,3)); PC(18:2(9Z,11E)+=O(13)/DiMe(11,5)); PC(18:2(9Z,11E)+=O(13)/DiMe(13,5)); PC(18:2(9Z,11E)+=O(13)/DiMe(9,3)); PC(18:2(9Z,11E)+=O(13)/DiMe(9,5)); PC(18:2(9Z,11E)+=O(13)/P-16:0); PC(18:2(9Z,11E)+=O(13)/P-18:0); PC(18:2(9Z,11E)+=O(13)/P-18:1(11Z)); PC(18:2(9Z,11E)+=O(13)/P-18:1(9Z)); PC(18:2(9Z,12Z)/17:0); PC(18:2(9Z,12Z)/18:1(12Z)-2OH(9,10)); PC(18:2(9Z,12Z)/18:1(12Z)-O(9S,10R)); PC(18:2(9Z,12Z)/18:1(9Z)-O(12,13)); PC(18:2(9Z,12Z)/18:2(10E,12Z)+=O(9)); PC(18:2(9Z,12Z)/18:2(9Z,11E)+=O(13)); PC(18:2(9Z,12Z)/18:3(10,12,15)-OH(9)); PC(18:2(9Z,12Z)/18:3(9,11,15)-OH(13)); PC(18:2(9Z,12Z)/19:0); PC(18:2(9Z,12Z)/20:3(5Z,11Z,14Z)-O(8,9)); PC(18:2(9Z,12Z)/20:3(5Z,8Z,11Z)-O(14R,15S)); PC(18:2(9Z,12Z)/20:3(5Z,8Z,14Z)-O(11S,12R)); PC(18:2(9Z,12Z)/20:3(6,8,11)-OH(5)); PC(18:2(9Z,12Z)/20:3(8Z,11Z,14Z)-2OH(5,6)); PC(18:2(9Z,12Z)/20:3(8Z,11Z,14Z)-O(5,6)); PC(18:2(9Z,12Z)/20:4(5E,8Z,12Z,14Z)-OH(11R)); PC(18:2(9Z,12Z)/20:4(5Z,7E,11Z,14Z)-OH(9)); PC(18:2(9Z,12Z)/20:4(5Z,8Z,10E,14Z)-OH(12S)); PC(18:2(9Z,12Z)/20:4(5Z,8Z,11Z,13E)+=O(15)); PC(18:2(9Z,12Z)/20:4(5Z,8Z,11Z,13E)-OH(15S)); PC(18:2(9Z,12Z)/20:4(5Z,8Z,11Z,14Z)-OH(16R)); PC(18:2(9Z,12Z)/20:4(5Z,8Z,11Z,14Z)-OH(17)); PC(18:2(9Z,12Z)/20:4(5Z,8Z,11Z,14Z)-OH(18R)); PC(18:2(9Z,12Z)/20:4(5Z,8Z,11Z,14Z)-OH(19S)); PC(18:2(9Z,12Z)/20:4(5Z,8Z,11Z,14Z)-OH(20)); PC(18:2(9Z,12Z)/20:4(6E,8Z,11Z,13E)-2OH(5S,15S)); PC(18:2(9Z,12Z)/20:4(6E,8Z,11Z,14Z)+=O(5)); PC(18:2(9Z,12Z)/20:4(6E,8Z,11Z,14Z)-OH(5S)); PC(18:2(9Z,12Z)/20:4(6Z,8E,10E,14Z)-2OH(5S,12R)); PC(18:2(9Z,12Z)/20:4(7E,9E,11Z,13E)-3OH(5S,6R,15S)); PC(18:2(9Z,12Z)/20:4(8Z,11Z,14Z,17Z)-2OH(5S,6R)); PC(18:2(9Z,12Z)/20:5(5Z,8Z,10E,14Z,17Z)-OH(12)); PC(18:2(9Z,12Z)/20:5(5Z,8Z,11Z,14Z,16E)-OH(18)); PC(18:2(9Z,12Z)/20:5(5Z,8Z,11Z,14Z,16E)-OH(18R)); PC(18:2(9Z,12Z)/20:5(6E,8Z,11Z,14Z,17Z)-OH(5)); PC(18:2(9Z,12Z)/20:5(7Z,9Z,11E,13E,17Z)-3OH(5,6,15)); PC(18:2(9Z,12Z)/22:5(4Z,7Z,10Z,13Z,19Z)-O(16,17)); PC(18:2(9Z,12Z)/22:6(4Z,7Z,10Z,12E,16Z,19Z)-OH(14)); PC(18:2(9Z,12Z)/22:6(4Z,7Z,10Z,13E,15E,19Z)-OH(17)); PC(18:2(9Z,12Z)/22:6(4Z,7Z,11E,13Z,15E,19Z)-2OH(10S,17)); PC(18:2(9Z,12Z)/22:6(4Z,8Z,10Z,13Z,16Z,19Z)-OH(7)); PC(18:2(9Z,12Z)/22:6(5Z,7Z,10Z,13Z,16Z,19Z)-OH(4)); PC(18:2(9Z,12Z)/22:6(5Z,8E,10Z,13Z,15E,19Z)-2OH(7S, 17S)); PC(18:2(9Z,12Z)/5-iso PGF2VI); PC(18:2(9Z,12Z)/6 keto-PGF1alpha); PC(18:2(9Z,12Z)/LTE4); PC(18:2(9Z,12Z)/PGD1); PC(18:2(9Z,12Z)/PGD2); PC(18:2(9Z,12Z)/PGE1); PC(18:2(9Z,12Z)/PGE2); PC(18:2(9Z,12Z)/PGF1alpha); PC(18:2(9Z,12Z)/PGJ2); PC(18:2(9Z,12Z)/TXB2); PC(18:3(10,12,15)-OH(9)/14:0); PC(18:3(10,12,15)-OH(9)/14:1(9Z)); PC(18:3(10,12,15)-OH(9)/15:0); PC(18:3(10,12,15)-OH(9)/16:0); PC(18:3(10,12,15)-OH(9)/16:1(9Z)); PC(18:3(10,12,15)-OH(9)/17:0); PC(18:3(10,12,15)-OH(9)/18:0); PC(18:3(10,12,15)-OH(9)/18:1(11Z)); PC(18:3(10,12,15)-OH(9)/18:1(9Z)); PC(18:3(10,12,15)-OH(9)/18:2(9Z,12Z)); PC(18:3(10,12,15)-OH(9)/18:3(6Z,9Z,12Z)); PC(18:3(10,12,15)-OH(9)/18:3(9Z,12Z,15Z)); PC(18:3(10,12,15)-OH(9)/18:4(6Z,9Z,12Z,15Z)); PC(18:3(10,12,15)-OH(9)/20:0); PC(18:3(10,12,15)-OH(9)/20:1(11Z)); PC(18:3(10,12,15)-OH(9)/20:2(11Z,14Z)); PC(18:3(10,12,15)-OH(9)/20:3(5Z,8Z,11Z)); PC(18:3(10,12,15)-OH(9)/20:3(8Z,11Z,14Z)); PC(18:3(10,12,15)-OH(9)/20:4(5Z,8Z,11Z,14Z)); PC(18:3(10,12,15)-OH(9)/20:4(8Z,11Z,14Z,17Z)); PC(18:3(10,12,15)-OH(9)/20:5(5Z,8Z,11Z,14Z,17Z)); PC(18:3(10,12,15)-OH(9)/22:0); PC(18:3(10,12,15)-OH(9)/22:1(13Z)); PC(18:3(10,12,15)-OH(9)/22:2(13Z,16Z)); PC(18:3(10,12,15)-OH(9)/22:3(10Z,13Z,16Z)); PC(18:3(10,12,15)-OH(9)/22:4(7Z,10Z,13Z,16Z)); PC(18:3(10,12,15)-OH(9)/22:5(4Z,7Z,10Z,13Z,16Z)); PC(18:3(10,12,15)-OH(9)/22:5(7Z,10Z,13Z,16Z,19Z)); PC(18:3(10,12,15)-OH(9)/22:6(4Z,7Z,10Z,13Z,16Z,19Z)); PC(18:3(10,12,15)-OH(9)/24:0); PC(18:3(10,12,15)-OH(9)/24:1(15Z)); PC(18:3(10,12,15)-OH(9)/2:0); PC(18:3(10,12,15)-OH(9)/DiMe(11,3)); PC(18:3(10,12,15)-OH(9)/DiMe(11,5)); PC(18:3(10,12,15)-OH(9)/DiMe(13,5)); PC(18:3(10,12,15)-OH(9)/DiMe(9,3)); PC(18:3(10,12,15)-OH(9)/DiMe(9,5)); PC(18:3(10,12,15)-OH(9)/P-16:0); PC(18:3(10,12,15)-OH(9)/P-18:0); PC(18:3(10,12,15)-OH(9)/P-18:1(11Z)); PC(18:3(10,12,15)-OH(9)/P-18:1(9Z)); PC(18:3(6Z,9Z,12Z)/18:1(12Z)-2OH(9,10)); PC(18:3(6Z,9Z,12Z)/18:1(12Z)-O(9S,10R)); PC(18:3(6Z,9Z,12Z)/18:1(9Z)-O(12,13)); PC(18:3(6Z,9Z,12Z)/18:2(10E,12Z)+=O(9)); PC(18:3(6Z,9Z,12Z)/18:2(9Z,11E)+=O(13)); PC(18:3(6Z,9Z,12Z)/18:3(10,12,15)-OH(9)); PC(18:3(6Z,9Z,12Z)/18:3(9,11,15)-OH(13)); PC(18:3(6Z,9Z,12Z)/20:3(5Z,11Z,14Z)-O(8,9)); PC(18:3(6Z,9Z,12Z)/20:3(5Z,8Z,11Z)-O(14R,15S)); PC(18:3(6Z,9Z,12Z)/20:3(5Z,8Z,14Z)-O(11S,12R)); PC(18:3(6Z,9Z,12Z)/20:3(6,8,11)-OH(5)); PC(18:3(6Z,9Z,12Z)/20:3(8Z,11Z,14Z)-2OH(5,6)); PC(18:3(6Z,9Z,12Z)/20:3(8Z,11Z,14Z)-O(5,6)); PC(18:3(6Z,9Z,12Z)/20:4(5E,8Z,12Z,14Z)-OH(11R)); PC(18:3(6Z,9Z,12Z)/20:4(5Z,7E,11Z,14Z)-OH(9)); PC(18:3(6Z,9Z,12Z)/20:4(5Z,8Z,10E,14Z)-OH(12S)); PC(18:3(6Z,9Z,12Z)/20:4(5Z,8Z,11Z,13E)+=O(15)); PC(18:3(6Z,9Z,12Z)/20:4(5Z,8Z,11Z,13E)-OH(15S)); PC(18:3(6Z,9Z,12Z)/20:4(5Z,8Z,11Z,14Z)-OH(16R)); PC(18:3(6Z,9Z,12Z)/20:4(5Z,8Z,11Z,14Z)-OH(17)); PC(18:3(6Z,9Z,12Z)/20:4(5Z,8Z,11Z,14Z)-OH(18R)); PC(18:3(6Z,9Z,12Z)/20:4(5Z,8Z,11Z,14Z)-OH(19S)); PC(18:3(6Z,9Z,12Z)/20:4(5Z,8Z,11Z,14Z)-OH(20)); PC(18:3(6Z,9Z,12Z)/20:4(6E,8Z,11Z,13E)-2OH(5S,15S)); PC(18:3(6Z,9Z,12Z)/20:4(6E,8Z,11Z,14Z)+=O(5)); PC(18:3(6Z,9Z,12Z)/20:4(6E,8Z,11Z,14Z)-OH(5S)); PC(18:3(6Z,9Z,12Z)/20:4(6Z,8E,10E,14Z)-2OH(5S,12R)); PC(18:3(6Z,9Z,12Z)/20:4(7E,9E,11Z,13E)-3OH(5S,6R,15S)); PC(18:3(6Z,9Z,12Z)/20:4(8Z,11Z,14Z,17Z)-2OH(5S,6R)); PC(18:3(6Z,9Z,12Z)/20:5(5Z,8Z,10E,14Z,17Z)-OH(12)); PC(18:3(6Z,9Z,12Z)/20:5(5Z,8Z,11Z,14Z,16E)-OH(18)); PC(18:3(6Z,9Z,12Z)/20:5(5Z,8Z,11Z,14Z,16E)-OH(18R)); PC(18:3(6Z,9Z,12Z)/20:5(6E,8Z,11Z,14Z,17Z)-OH(5)); PC(18:3(6Z,9Z,12Z)/20:5(7Z,9Z,11E,13E,17Z)-3OH(5,6,15)); PC(18:3(6Z,9Z,12Z)/22:5(4Z,7Z,10Z,13Z,19Z)-O(16,17)); PC(18:3(6Z,9Z,12Z)/22:6(4Z,7Z,10Z,12E,16Z,19Z)-OH(14)); PC(18:3(6Z,9Z,12Z)/22:6(4Z,7Z,10Z,13E,15E,19Z)-OH(17)); PC(18:3(6Z,9Z,12Z)/22:6(4Z,7Z,11E,13Z,15E,19Z)-2OH(10S,17)); PC(18:3(6Z,9Z,12Z)/22:6(4Z,8Z,10Z,13Z,16Z,19Z)-OH(7)); PC(18:3(6Z,9Z,12Z)/22:6(5Z,7Z,10Z,13Z,16Z,19Z)-OH(4)); PC(18:3(6Z,9Z,12Z)/22:6(5Z,8E,10Z,13Z,15E,19Z)-2OH(7S, 17S)); PC(18:3(6Z,9Z,12Z)/5-iso PGF2VI); PC(18:3(6Z,9Z,12Z)/6 keto-PGF1alpha); PC(18:3(6Z,9Z,12Z)/LTE4); PC(18:3(6Z,9Z,12Z)/PGD1); PC(18:3(6Z,9Z,12Z)/PGD2); PC(18:3(6Z,9Z,12Z)/PGE1); PC(18:3(6Z,9Z,12Z)/PGE2); PC(18:3(6Z,9Z,12Z)/PGF1alpha); PC(18:3(6Z,9Z,12Z)/PGF2alpha); PC(18:3(6Z,9Z,12Z)/PGJ2); PC(18:3(6Z,9Z,12Z)/TXB2); PC(18:3(9,11,15)-OH(13)/14:0); PC(18:3(9,11,15)-OH(13)/14:1(9Z)); PC(18:3(9,11,15)-OH(13)/15:0); PC(18:3(9,11,15)-OH(13)/16:0); PC(18:3(9,11,15)-OH(13)/16:1(9Z)); PC(18:3(9,11,15)-OH(13)/17:0); PC(18:3(9,11,15)-OH(13)/18:0); PC(18:3(9,11,15)-OH(13)/18:1(11Z)); PC(18:3(9,11,15)-OH(13)/18:1(9Z)); PC(18:3(9,11,15)-OH(13)/18:2(9Z,12Z)); PC(18:3(9,11,15)-OH(13)/18:3(6Z,9Z,12Z)); PC(18:3(9,11,15)-OH(13)/18:3(9Z,12Z,15Z)); PC(18:3(9,11,15)-OH(13)/18:4(6Z,9Z,12Z,15Z)); PC(18:3(9,11,15)-OH(13)/20:0); PC(18:3(9,11,15)-OH(13)/20:1(11Z)); PC(18:3(9,11,15)-OH(13)/20:2(11Z,14Z)); PC(18:3(9,11,15)-OH(13)/20:3(5Z,8Z,11Z)); PC(18:3(9,11,15)-OH(13)/20:3(8Z,11Z,14Z)); PC(18:3(9,11,15)-OH(13)/20:4(5Z,8Z,11Z,14Z)); PC(18:3(9,11,15)-OH(13)/20:4(8Z,11Z,14Z,17Z)); PC(18:3(9,11,15)-OH(13)/20:5(5Z,8Z,11Z,14Z,17Z)); PC(18:3(9,11,15)-OH(13)/22:0); PC(18:3(9,11,15)-OH(13)/22:1(13Z)); PC(18:3(9,11,15)-OH(13)/22:2(13Z,16Z)); PC(18:3(9,11,15)-OH(13)/22:3(10Z,13Z,16Z)); PC(18:3(9,11,15)-OH(13)/22:4(7Z,10Z,13Z,16Z)); PC(18:3(9,11,15)-OH(13)/22:5(4Z,7Z,10Z,13Z,16Z)); PC(18:3(9,11,15)-OH(13)/22:5(7Z,10Z,13Z,16Z,19Z)); PC(18:3(9,11,15)-OH(13)/22:6(4Z,7Z,10Z,13Z,16Z,19Z)); PC(18:3(9,11,15)-OH(13)/24:0); PC(18:3(9,11,15)-OH(13)/24:1(15Z)); PC(18:3(9,11,15)-OH(13)/2:0); PC(18:3(9,11,15)-OH(13)/DiMe(11,3)); PC(18:3(9,11,15)-OH(13)/DiMe(11,5)); PC(18:3(9,11,15)-OH(13)/DiMe(13,5)); PC(18:3(9,11,15)-OH(13)/DiMe(9,3)); PC(18:3(9,11,15)-OH(13)/DiMe(9,5)); PC(18:3(9,11,15)-OH(13)/P-16:0); PC(18:3(9,11,15)-OH(13)/P-18:0); PC(18:3(9,11,15)-OH(13)/P-18:1(11Z)); PC(18:3(9,11,15)-OH(13)/P-18:1(9Z)); PC(18:3(9Z,12Z,15Z)/18:1(12Z)-2OH(9,10)); PC(18:3(9Z,12Z,15Z)/18:1(12Z)-O(9S,10R)); PC(18:3(9Z,12Z,15Z)/18:1(9Z)-O(12,13))

Protein: Phospholipid scramblase 3 (gene PLSCR3, UniProt Q9NRY6, HMDBP07295, locus 17p13.1); also called Ca(2+)-dependent phospholipid scramblase 3, PL scramblase 3 (part 5 of 12)